A KEGG organism pathway
Organism: Pseudoxanthomonas winnipegensis (Prokaryotes > Bacteria > other Gammaproteobacteria > Pseudoxanthomonas)
Derived from the reference map by orthology, which does not show that the pathway is active here.

Reaction sequence 1:
(1) beta-D-Glucose 6-phosphate => D-Glucono-1,5-lactone 6-phosphate. beta-D-Glucose 6-phosphate + NADP+ <=> D-Glucono-1,5-lactone 6-phosphate + NADPH + H+ (R02736, EC 1.1.1.363, 1.1.1.49). Catalysed by glucose-6-phosphate 1-dehydrogenase: zwf (MWN52_01850), zwf (MWN52_11950). Alternatively: beta-D-Glucose 6-phosphate + NAD+ <=> D-Glucono-1,5-lactone 6-phosphate + NADH + H+ (R10907, EC 1.1.1.363). Catalysed by glucose-6-phosphate 1-dehydrogenase: zwf.
(2) D-Glucono-1,5-lactone 6-phosphate => 6-Phospho-D-gluconate. D-Glucono-1,5-lactone 6-phosphate + H2O <=> 6-Phospho-D-gluconate (R02035, EC 3.1.1.31). Catalysed by 6-phosphogluconolactonase: pgl (MWN52_01845).
(3) 6-Phospho-D-gluconate => D-Ribulose 5-phosphate. 6-Phospho-D-gluconate + NADP+ <=> D-Ribulose 5-phosphate + CO2 + NADPH + H+ (R01528, EC 1.1.1.44). Catalysed by 6-phosphogluconate dehydrogenase: gndA (MWN52_15715), gnd (MWN52_16915). Alternatively: 6-Phospho-D-gluconate + NAD+ <=> D-Ribulose 5-phosphate + CO2 + NADH + H+ (R10221, EC 1.1.1.343). Catalysed by 6-phosphogluconate dehydrogenase: gndA, gnd.
(4) D-Ribulose 5-phosphate <=> D-Xylulose 5-phosphate (R01529, EC 5.1.3.1). Catalysed by ribulose-phosphate 3-epimerase: rpe (MWN52_16555).
(5) From the product of step 3: D-Ribulose 5-phosphate <=> D-Ribose 5-phosphate. D-Ribose 5-phosphate <=> D-Ribulose 5-phosphate (R01056, EC 5.3.1.6). Catalysed by ribose 5-phosphate isomerase A: rpiA (MWN52_14670).
(6) D-Ribose 5-phosphate + D-Xylulose 5-phosphate <=> Sedoheptulose 7-phosphate + D-Glyceraldehyde 3-phosphate. Sedoheptulose 7-phosphate + D-Glyceraldehyde 3-phosphate <=> D-Ribose 5-phosphate + D-Xylulose 5-phosphate (R01641, EC 2.2.1.1). Catalysed by transketolase: tkt (MWN52_13845).
(7) Sedoheptulose 7-phosphate + D-Glyceraldehyde 3-phosphate <=> D-Erythrose 4-phosphate + D-Fructose 6-phosphate (R08575, EC 2.2.1.2). Catalysed by transaldolase: MWN52_04985.
(8) D-Erythrose 4-phosphate + D-Xylulose 5-phosphate <=> D-Fructose 6-phosphate + D-Glyceraldehyde 3-phosphate. D-Fructose 6-phosphate + D-Glyceraldehyde 3-phosphate <=> D-Erythrose 4-phosphate + D-Xylulose 5-phosphate (R01067, EC 2.2.1.1). Catalysed by transketolase: tkt.
(9) D-Fructose 6-phosphate <=> alpha-D-Glucose 6-phosphate. alpha-D-Glucose 6-phosphate <=> D-Fructose 6-phosphate (R13199, EC 5.3.1.9). Catalysed by glucose-6-phosphate isomerase: pgi (MWN52_07730).
(10) alpha-D-Glucose 6-phosphate <=> beta-D-Glucose 6-phosphate (R02739, EC 5.3.1.9). Catalysed by glucose-6-phosphate isomerase: pgi.

Reaction sequence 2:
(1) alpha-D-Glucose => alpha-D-Glucose 6-phosphate. ATP + alpha-D-Glucose <=> ADP + alpha-D-Glucose 6-phosphate (R01786, EC 2.7.1.2). Catalysed by glucokinase: MWN52_01725, glk (MWN52_11385), MWN52_12070, MWN52_17480.
(2) alpha-D-Glucose 6-phosphate <=> D-Fructose 6-phosphate. Reaction R13199 (pgi), as in step 9 of reaction sequence 1.
(3) D-Fructose 6-phosphate => D-Fructose 1,6-bisphosphate. ATP + D-Fructose 6-phosphate <=> ADP + D-Fructose 1,6-bisphosphate (R00756, EC 2.7.1.11). Catalysed by ATP-dependent phosphofructokinase / diphosphate-dependent phosphofructokinase: MWN52_14770.
(4) D-Fructose 1,6-bisphosphate <=> Glycerone phosphate + D-Glyceraldehyde 3-phosphate (R01068, EC 4.1.2.13). Catalysed by fructose-bisphosphate aldolase, class I: MWN52_06785, MWN52_19110.
(5) Glycerone phosphate <=> D-Glyceraldehyde 3-phosphate. D-Glyceraldehyde 3-phosphate <=> Glycerone phosphate (R01015, EC 5.3.1.1). Catalysed by triosephosphate isomerase (TIM): tpiA (MWN52_07980).
(6) D-Glyceraldehyde 3-phosphate <=> 3-Phospho-D-glyceroyl phosphate. D-Glyceraldehyde 3-phosphate + Orthophosphate + NAD+ <=> 3-Phospho-D-glyceroyl phosphate + NADH + H+ (R01061, EC 1.2.1.12). Catalysed by glyceraldehyde 3-phosphate dehydrogenase (phosphorylating): gap (MWN52_06760).
(7) 3-Phospho-D-glyceroyl phosphate <=> 3-Phospho-D-glycerate. ATP + 3-Phospho-D-glycerate <=> ADP + 3-Phospho-D-glyceroyl phosphate (R01512, EC 2.7.2.3). Catalysed by phosphoglycerate kinase: MWN52_06770.
(8) 3-Phospho-D-glycerate <=> 2-Phospho-D-glycerate. 2-Phospho-D-glycerate <=> 3-Phospho-D-glycerate (R01518, EC 5.4.2.11). Catalysed by 2,3-bisphosphoglycerate-dependent phosphoglycerate mutase: gpmA (MWN52_09400).
(9) 2-Phospho-D-glycerate <=> Phosphoenolpyruvate. 2-Phospho-D-glycerate <=> Phosphoenolpyruvate + H2O (R00658, EC 4.2.1.11). Catalysed by enolase 1/2/3: eno (MWN52_12040).
(10) Phosphoenolpyruvate => Pyruvate. ATP + Pyruvate <=> ADP + Phosphoenolpyruvate (R00200, EC 2.7.1.40). Catalysed by pyruvate kinase: pyk (MWN52_06780).

Reaction sequence 3:
(1) Acetyl-CoA + Oxaloacetate <=> Citrate. Citrate + CoA <=> Acetyl-CoA + H2O + Oxaloacetate (R00351, EC 2.3.3.1, 2.3.3.5). Catalysed by citrate synthase: MWN52_05530, MWN52_14545; 2-methylcitrate synthase: prpC (MWN52_05545).
(2) Citrate => Isocitrate. Citrate <=> cis-Aconitate + H2O (R01325, EC 4.2.1.3). Catalysed by aconitate hydratase: acnA (MWN52_09255); aconitate hydratase 2 / 2-methylisocitrate dehydratase: MWN52_09270. Then: Isocitrate <=> cis-Aconitate + H2O (R01900, EC 4.2.1.3). Catalysed by aconitate hydratase: acnA; aconitate hydratase 2 / 2-methylisocitrate dehydratase: MWN52_09270. Alternatively: Citrate <=> Isocitrate (R01324, EC 4.2.1.3). Catalysed by aconitate hydratase: acnA; aconitate hydratase 2 / 2-methylisocitrate dehydratase: MWN52_09270.
(3) Isocitrate => 2-Oxoglutarate. Isocitrate + NADP+ <=> Oxalosuccinate + NADPH + H+ (R01899, EC 1.1.1.42). Catalysed by isocitrate dehydrogenase: MWN52_00380. Then: Oxalosuccinate <=> 2-Oxoglutarate + CO2 (R00268, EC 1.1.1.42). Catalysed by isocitrate dehydrogenase: MWN52_00380. Alternatively: Isocitrate + NADP+ <=> 2-Oxoglutarate + CO2 + NADPH + H+ (R00267, EC 1.1.1.42). Catalysed by isocitrate dehydrogenase: MWN52_00380. Alternatively: Isocitrate + NAD+ <=> 2-Oxoglutarate + CO2 + NADH + H+ (R00709, EC 1.1.1.41). Catalysed by isocitrate dehydrogenase (NAD+): MWN52_06185.
(4) 2-Oxoglutarate + Enzyme N6-(lipoyl)lysine => [Dihydrolipoyllysine-residue succinyltransferase] S-succinyldihydrolipoyllysine. 2-Oxoglutarate + Thiamin diphosphate <=> 3-Carboxy-1-hydroxypropyl-ThPP + CO2 (R00621, EC 1.2.4.2). Catalysed by 2-oxoglutarate dehydrogenase E1 component: MWN52_11240. Then: 3-Carboxy-1-hydroxypropyl-ThPP + Enzyme N6-(lipoyl)lysine <=> [Dihydrolipoyllysine-residue succinyltransferase] S-succinyldihydrolipoyllysine + Thiamin diphosphate (R03316, EC 1.2.4.2). Catalysed by 2-oxoglutarate dehydrogenase E1 component: MWN52_11240. Alternatively: 2-Oxoglutarate + Enzyme N6-(lipoyl)lysine <=> [Dihydrolipoyllysine-residue succinyltransferase] S-succinyldihydrolipoyllysine + CO2 (R01700, EC 1.2.4.2). Catalysed by 2-oxoglutarate dehydrogenase E1 component: MWN52_11240.
(5) [Dihydrolipoyllysine-residue succinyltransferase] S-succinyldihydrolipoyllysine => Succinyl-CoA + Enzyme N6-(dihydrolipoyl)lysine. Succinyl-CoA + Enzyme N6-(dihydrolipoyl)lysine <=> CoA + [Dihydrolipoyllysine-residue succinyltransferase] S-succinyldihydrolipoyllysine (R02570, EC 2.3.1.61). Catalysed by 2-oxoglutarate dehydrogenase E2 component (dihydrolipoamide succinyltransferase): sucB (MWN52_11245).
(6) Enzyme N6-(dihydrolipoyl)lysine => Enzyme N6-(lipoyl)lysine. Enzyme N6-(dihydrolipoyl)lysine + NAD+ <=> Enzyme N6-(lipoyl)lysine + NADH + H+ (R07618, EC 1.8.1.4). Catalysed by dihydrolipoyl dehydrogenase: lpdA (MWN52_02470), lpdA (MWN52_11250).
(7) Succinyl-CoA <=> Succinate. ATP + Succinate + CoA <=> ADP + Orthophosphate + Succinyl-CoA (R00405, EC 6.2.1.5). Catalysed by succinyl-CoA synthetase alpha subunit: sucD (MWN52_06825); succinyl-CoA synthetase beta subunit: sucC (MWN52_06820).
(8) Succinate <=> Fumarate. Quinone + Succinate <=> Hydroquinone + Fumarate (R02164, EC 1.3.5.1). Catalysed by succinate dehydrogenase flavoprotein subunit: sdhA (MWN52_10735); succinate dehydrogenase iron-sulfur subunit: MWN52_10730; succinate dehydrogenase cytochrome b subunit: sdhC (MWN52_10745); succinate dehydrogenase membrane anchor subunit: sdhD (MWN52_10740).
(9) Fumarate <=> (S)-Malate. (S)-Malate <=> Fumarate + H2O (R01082, EC 4.2.1.2). Catalysed by fumarate hydratase, class I: MWN52_10850; fumarate hydratase, class II: MWN52_11200.
(10) (S)-Malate => Oxaloacetate. (S)-Malate + NAD+ <=> Oxaloacetate + NADH + H+ (R00342, EC 1.1.1.37). Catalysed by malate dehydrogenase: MWN52_05490. Alternatively: (S)-Malate + Quinone <=> Oxaloacetate + Hydroquinone (R00361, EC 1.1.5.4). Catalysed by malate dehydrogenase (quinone): mqo (MWN52_12875).

Reaction sequence 4:
(1) Oxaloacetate + Propanoyl-CoA <=> 2-Methylcitrate. 2-Methylcitrate + CoA <=> Propanoyl-CoA + Oxaloacetate + H2O (R00931, EC 2.3.3.5). Catalysed by 2-methylcitrate synthase: prpC.
(2) 2-Methylcitrate => 2-Methyl-trans-aconitate. 2-Methylcitrate <=> 2-Methyl-trans-aconitate + H2O (R11263, EC 4.2.1.117). Catalysed by 2-methylcitrate dehydratase (2-methyl-trans-aconitate forming): acnD (MWN52_06105).
(3) 2-Methyl-trans-aconitate <=> (Z)-But-2-ene-1,2,3-tricarboxylate (R11264, EC 5.3.3.-). Catalysed by 2-methylaconitate isomerase: prpF (MWN52_06115).
(4) (Z)-But-2-ene-1,2,3-tricarboxylate <=> (2S,3R)-3-Hydroxybutane-1,2,3-tricarboxylate. (2S,3R)-3-Hydroxybutane-1,2,3-tricarboxylate <=> (Z)-But-2-ene-1,2,3-tricarboxylate + H2O (R04425, EC 4.2.1.99). Catalysed by aconitate hydratase 2 / 2-methylisocitrate dehydratase: MWN52_09270; aconitate hydratase A / 2-methylisocitrate dehydratase: acnA.
(5) (2S,3R)-3-Hydroxybutane-1,2,3-tricarboxylate <=> Succinate. (2S,3R)-3-Hydroxybutane-1,2,3-tricarboxylate <=> Pyruvate + Succinate (R00409, EC 4.1.3.30). Catalysed by isocitrate/methylisocitrate lyase: aceA (MWN52_17230); methylisocitrate lyase: prpB (MWN52_05535).
(6) Succinate <=> Fumarate. Reaction R02164 (sdhA, MWN52_10730, sdhC, sdhD), as in step 8 of reaction sequence 3.
(7) Fumarate <=> (S)-Malate. Reaction R01082 (MWN52_10850, MWN52_11200), as in step 9 of reaction sequence 3.
(8) (S)-Malate => Oxaloacetate. Reaction R00342 (MWN52_05490), as in step 10 of reaction sequence 3. Alternatively: Reaction R00361 (mqo), as in step 10 of reaction sequence 3.

Reaction sequence 5:
(1) Acetyl-CoA + Oxaloacetate <=> Citrate. Reaction R00351 (MWN52_05530, MWN52_14545, prpC), as in step 1 of reaction sequence 3.
(2) Citrate => cis-Aconitate. Reaction R01325 (acnA, MWN52_09270), as in step 2 of reaction sequence 3.
(3) cis-Aconitate => Isocitrate. Reaction R01900 (acnA, MWN52_09270), as in step 2 of reaction sequence 3.
(4) Isocitrate => Glyoxylate. Isocitrate <=> Succinate + Glyoxylate (R00479, EC 4.1.3.1). Catalysed by isocitrate/methylisocitrate lyase: aceA.
(5) Acetyl-CoA + Glyoxylate <=> (S)-Malate. (S)-Malate + CoA <=> Acetyl-CoA + H2O + Glyoxylate (R00472, EC 2.3.3.9). Catalysed by malate synthase: aceB (MWN52_17235).
(6) (S)-Malate <=> Oxaloacetate. Reaction R00342 (MWN52_05490), as in step 10 of reaction sequence 3.

Reaction sequence 6:
(1) beta-D-Glucose 6-phosphate => D-Glucono-1,5-lactone 6-phosphate. Reaction R02736 (zwf), as in step 1 of reaction sequence 1.
(2) D-Glucono-1,5-lactone 6-phosphate => 6-Phospho-D-gluconate. Reaction R02035 (pgl), as in step 2 of reaction sequence 1.
(3) 6-Phospho-D-gluconate => 2-Dehydro-3-deoxy-6-phospho-D-gluconate. 6-Phospho-D-gluconate <=> 2-Dehydro-3-deoxy-6-phospho-D-gluconate + H2O (R02036, EC 4.2.1.12). Catalysed by phosphogluconate dehydratase: edd (MWN52_11390).
(4) 2-Dehydro-3-deoxy-6-phospho-D-gluconate <=> D-Glyceraldehyde 3-phosphate + Pyruvate (R05605, EC 4.1.2.14). Catalysed by 2-dehydro-3-deoxyphosphogluconate aldolase / (4S)-4-hydroxy-2-oxoglutarate aldolase: eda (MWN52_11395).

Reaction sequence 7:
(1) Glycine + Lipoylprotein <=> [Protein]-S8-aminomethyldihydrolipoyllysine + CO2 (R03425, EC 1.4.4.2). Catalysed by glycine cleavage system P protein (glycine dehydrogenase): gcvP (MWN52_11550).
(2) [Protein]-S8-aminomethyldihydrolipoyllysine + Tetrahydrofolate <=> Dihydrolipoylprotein + 5,10-Methylenetetrahydrofolate + Ammonia (R04125, EC 2.1.2.10). Catalysed by glycine cleavage system T protein (aminomethyltransferase): gcvT (MWN52_14035).
(3) Dihydrolipoylprotein => Lipoylprotein. Dihydrolipoylprotein + NAD+ <=> Lipoylprotein + NADH + H+ (R03815, EC 1.8.1.4). Catalysed by dihydrolipoyl dehydrogenase: lpdA.
(4) From the substrate of step 2: Glycine + Tetrahydrofolate => Ammonia + 5,10-Methylenetetrahydrofolate. Glycine + Tetrahydrofolate + NAD+ <=> 5,10-Methylenetetrahydrofolate + Ammonia + CO2 + NADH + H+ (R01221, EC 1.4.1.27). Catalysed by glycine cleavage system P protein (glycine dehydrogenase): gcvP; dihydrolipoyl dehydrogenase: lpdA; glycine cleavage system T protein (aminomethyltransferase): gcvT; glycine cleavage system H protein: gcvH (MWN52_14025).

Reaction sequence 8:
(1) 3-Phospho-D-glycerate => 3-Phosphonooxypyruvate. 3-Phospho-D-glycerate + NAD+ <=> 3-Phosphonooxypyruvate + NADH + H+ (R01513, EC 1.1.1.95). Catalysed by D-3-phosphoglycerate dehydrogenase / 2-oxoglutarate reductase: serA (MWN52_08920), MWN52_18300.
(2) 3-Phosphonooxypyruvate => O-Phospho-L-serine. O-Phospho-L-serine + 2-Oxoglutarate <=> 3-Phosphonooxypyruvate + L-Glutamate (R04173, EC 2.6.1.52). Catalysed by phosphoserine aminotransferase: serC (MWN52_08660).
(3) O-Phospho-L-serine => L-Serine. O-Phospho-L-serine + H2O <=> L-Serine + Orthophosphate (R00582, EC 3.1.3.3). Catalysed by phosphoserine phosphatase: serB (MWN52_04980).

Reaction sequence 9:
(1) (S)-Malate <=> Pyruvate + CO2. (S)-Malate + NADP+ <=> Pyruvate + CO2 + NADPH + H+ (R00216, EC 1.1.1.40). Catalysed by malate dehydrogenase (oxaloacetate-decarboxylating)(NADP+): MWN52_18060.
(2) Pyruvate => Phosphoenolpyruvate. ATP + Pyruvate + Orthophosphate <=> AMP + Phosphoenolpyruvate + Diphosphate (R00206, EC 2.7.9.1). Catalysed by pyruvate, orthophosphate dikinase: MWN52_00165.

Reaction sequence 10 (genes listed for only part of it):
(1) CO2 + D-Ribulose 1,5-bisphosphate => 3-Phospho-D-glycerate. Reaction R00024. No gene is listed for this step.
(2) 3-Phospho-D-glycerate <=> 3-Phospho-D-glyceroyl phosphate. Reaction R01512 (MWN52_06770), as in step 7 of reaction sequence 2.
(3) 3-Phospho-D-glyceroyl phosphate <=> D-Glyceraldehyde 3-phosphate. Reaction R01061 (gap), as in step 6 of reaction sequence 2.
(4) D-Glyceraldehyde 3-phosphate <=> Glycerone phosphate. Reaction R01015 (tpiA), as in step 5 of reaction sequence 2.
(5) D-Glyceraldehyde 3-phosphate + Glycerone phosphate <=> D-Fructose 1,6-bisphosphate. Reaction R01068 (MWN52_06785, MWN52_19110), as in step 4 of reaction sequence 2.
(6) D-Fructose 1,6-bisphosphate => D-Fructose 6-phosphate. D-Fructose 1,6-bisphosphate + H2O <=> D-Fructose 6-phosphate + Orthophosphate (R00762, EC 3.1.3.11). Catalysed by fructose-1,6-bisphosphatase I: MWN52_00215.
(7) D-Fructose 6-phosphate + D-Glyceraldehyde 3-phosphate <=> D-Erythrose 4-phosphate + D-Xylulose 5-phosphate. Reaction R01067 (tkt), as in step 8 of reaction sequence 1.
(8) D-Erythrose 4-phosphate + Glycerone phosphate => Sedoheptulose 1,7-bisphosphate. Sedoheptulose 1,7-bisphosphate <=> Glycerone phosphate + D-Erythrose 4-phosphate (R01829, EC 4.1.2.13). Catalysed by fructose-bisphosphate aldolase, class I: MWN52_06785, MWN52_19110.
(9) From the product of step 7: D-Erythrose 4-phosphate + D-Fructose 6-phosphate <=> Sedoheptulose 7-phosphate + D-Glyceraldehyde 3-phosphate. Reaction R08575 (MWN52_04985), as in step 7 of reaction sequence 1.
(10) From the product of step 8: Sedoheptulose 1,7-bisphosphate => Sedoheptulose 7-phosphate. Reaction R01845. No gene is listed for this step.
(11) Sedoheptulose 7-phosphate + D-Glyceraldehyde 3-phosphate <=> D-Ribose 5-phosphate + D-Xylulose 5-phosphate. Reaction R01641 (tkt), as in step 6 of reaction sequence 1.
(12) D-Ribose 5-phosphate <=> D-Ribulose 5-phosphate. Reaction R01056 (rpiA), as in step 5 of reaction sequence 1.
(13) From the product of step 11: D-Xylulose 5-phosphate <=> D-Ribulose 5-phosphate. Reaction R01529 (rpe), as in step 4 of reaction sequence 1.
(14) D-Ribulose 5-phosphate => D-Ribulose 1,5-bisphosphate. Reaction R01523. No gene is listed for this step.

Reaction sequence 11 (genes listed for only part of it):
(1) Acetyl-CoA <=> Pyruvate. Reaction R01196 or R10866. No gene is listed for this step.
(2) Pyruvate => Phosphoenolpyruvate. ATP + Pyruvate + H2O <=> AMP + Phosphoenolpyruvate + Orthophosphate (R00199, EC 2.7.9.2). Catalysed by pyruvate, water dikinase: ppsA (MWN52_09735). Alternatively: Reaction R00206 (MWN52_00165), as in step 2 of reaction sequence 9.
(3) Phosphoenolpyruvate => Oxaloacetate. Orthophosphate + Oxaloacetate <=> H2O + Phosphoenolpyruvate + CO2 (R00345, EC 4.1.1.31). Catalysed by phosphoenolpyruvate carboxylase: ppc (MWN52_04815).
(4) Oxaloacetate <=> (S)-Malate. Reaction R00342 (MWN52_05490), as in step 10 of reaction sequence 3.
(5) (S)-Malate <=> Fumarate. Reaction R01082 (MWN52_10850, MWN52_11200), as in step 9 of reaction sequence 3.
(6) Fumarate <=> Succinate. Reaction R02164 (sdhA, MWN52_10730, sdhC, sdhD), as in step 8 of reaction sequence 3.
(7) Succinate <=> Succinyl-CoA. Reaction R00405 (sucD, sucC), as in step 7 of reaction sequence 3.
(8) Succinyl-CoA <=> 2-Oxoglutarate. Reaction R01197. No gene is listed for this step.
(9) 2-Oxoglutarate <=> Isocitrate. Reaction R00267 (MWN52_00380), as in step 3 of reaction sequence 3.
(10) Isocitrate => cis-Aconitate. Reaction R01900 (acnA, MWN52_09270), as in step 2 of reaction sequence 3.
(11) cis-Aconitate => Citrate. Reaction R01325 (acnA, MWN52_09270), as in step 2 of reaction sequence 3.
(12) Citrate => (3S)-Citryl-CoA. Reaction R01322. No gene is listed for this step.
(13) (3S)-Citryl-CoA => Oxaloacetate + Acetyl-CoA. Reaction R00354. No gene is listed for this step.

Further reactions:
- Acetyl-CoA => Malonyl-CoA. ATP + Acetyl-CoA + HCO3- <=> ADP + Orthophosphate + Malonyl-CoA (R00742, EC 6.4.1.2). Catalysed by acetyl-CoA carboxylase, biotin carboxylase subunit: accC (MWN52_16150); acetyl-CoA carboxylase carboxyl transferase subunit alpha: MWN52_12150; acetyl-CoA carboxylase carboxyl transferase subunit beta: accD (MWN52_07960); acetyl-CoA carboxylase biotin carboxyl carrier protein: accB (MWN52_16140).
- 3-Hydroxypropionyl-CoA => Propenoyl-CoA. 3-Hydroxypropionyl-CoA <=> Propenoyl-CoA + H2O (R03045, EC 4.2.1.17). Catalysed by 3-hydroxyacyl-CoA dehydrogenase / enoyl-CoA hydratase / 3-hydroxybutyryl-CoA epimerase: MWN52_06490.
- Crotonoyl-CoA <=> (S)-3-Hydroxybutanoyl-CoA. (S)-3-Hydroxybutanoyl-CoA <=> Crotonoyl-CoA + H2O (R03026, EC 4.2.1.150, 4.2.1.17). Catalysed by short-chain-enoyl-CoA hydratase: MWN52_07245; 3-hydroxyacyl-CoA dehydrogenase / enoyl-CoA hydratase / 3-hydroxybutyryl-CoA epimerase: MWN52_06490.
- (S)-3-Hydroxybutanoyl-CoA <=> Acetoacetyl-CoA. (S)-3-Hydroxybutanoyl-CoA + NAD+ <=> Acetoacetyl-CoA + NADH + H+ (R01975, EC 1.1.1.35). Catalysed by 3-hydroxyacyl-CoA dehydrogenase / enoyl-CoA hydratase / 3-hydroxybutyryl-CoA epimerase: MWN52_06490; 3-hydroxyacyl-CoA dehydrogenase: MWN52_09150.
- Acetoacetyl-CoA <=> Acetyl-CoA. 2 Acetyl-CoA <=> CoA + Acetoacetyl-CoA (R00238, EC 2.3.1.9). Catalysed by acetyl-CoA C-acetyltransferase: MWN52_08990, MWN52_18515.
- Acetoacetyl-CoA <=> (R)-3-Hydroxybutanoyl-CoA. (R)-3-Hydroxybutanoyl-CoA + NADP+ <=> Acetoacetyl-CoA + NADPH + H+ (R01977, EC 1.1.1.36). Catalysed by acetoacetyl-CoA reductase: phbB (MWN52_10660), phbB (MWN52_10670), phbB (MWN52_18115).
- Hydrogen peroxide => Oxygen. 2 Hydrogen peroxide <=> Oxygen + 2 H2O (R00009, EC 1.11.1.6). Catalysed by catalase: MWN52_19140, MWN52_19345.
- Glycine => L-Serine. 5,10-Methylenetetrahydrofolate + Glycine + H2O <=> Tetrahydrofolate + L-Serine (R00945, EC 2.1.2.1). Catalysed by glycine hydroxymethyltransferase: MWN52_03245.
- D-Glycerate => 3-Phospho-D-glycerate. ATP + D-Glycerate <=> ADP + 3-Phospho-D-glycerate (R01514, EC 2.7.1.31). Catalysed by D-glycerate 3-kinase: MWN52_14385.
- Acetate => Acetyl-CoA. ATP + Acetate + CoA <=> AMP + Diphosphate + Acetyl-CoA (R00235, EC 6.2.1.1). Catalysed by acetyl-CoA synthetase: MWN52_04045, acs (MWN52_18910).
- 10-Formyltetrahydrofolate => 5,10-Methenyltetrahydrofolate. 5,10-Methenyltetrahydrofolate + H2O <=> 10-Formyltetrahydrofolate + H+ (R01655, EC 3.5.4.9). Catalysed by methylenetetrahydrofolate dehydrogenase (NADP+) / methenyltetrahydrofolate cyclohydrolase: folD (MWN52_09940).
- 5,10-Methenyltetrahydrofolate => 5,10-Methylenetetrahydrofolate. 5,10-Methylenetetrahydrofolate + NADP+ <=> 5,10-Methenyltetrahydrofolate + NADPH (R01220, EC 1.5.1.5). Catalysed by methylenetetrahydrofolate dehydrogenase (NADP+) / methenyltetrahydrofolate cyclohydrolase: folD.
- 5,10-Methylenetetrahydrofolate => 5-Methyltetrahydrofolate. 5-Methyltetrahydrofolate + NAD+ <=> 5,10-Methylenetetrahydrofolate + NADH + H+ (R07168, EC 1.5.1.54). Catalysed by methylenetetrahydrofolate reductase (NADH): metF (MWN52_04705).
- 3-Oxopropanoate => Acetyl-CoA. 3-Oxopropanoate + CoA + NAD+ <=> Acetyl-CoA + CO2 + NADH + H+ (R00705, EC 1.2.1.18, 1.2.1.27). Catalysed by malonate-semialdehyde dehydrogenase (acetylating) / methylmalonate-semialdehyde dehydrogenase: MWN52_15590.
- 3-Oxopropanoate => Acetyl-CoA. 3-Oxopropanoate + CoA + NADP+ <=> Acetyl-CoA + CO2 + NADPH + H+ (R00706, EC 1.2.1.18). Catalysed by malonate-semialdehyde dehydrogenase (acetylating) / methylmalonate-semialdehyde dehydrogenase: MWN52_15590.
- O-Acetyl-L-serine + Hydrogen sulfide => L-Cysteine. O-Acetyl-L-serine + Hydrogen sulfide <=> L-Cysteine + Acetate (R00897, EC 2.5.1.47). Catalysed by cysteine synthase: cysK (MWN52_03995), MWN52_16530.
- D-Ribose 5-phosphate <=> 5-Phospho-alpha-D-ribose 1-diphosphate. ATP + D-Ribose 5-phosphate <=> AMP + 5-Phospho-alpha-D-ribose 1-diphosphate (R01049, EC 2.7.6.1). Catalysed by ribose-phosphate pyrophosphokinase: MWN52_05205.
- Pyruvate => Acetyl-CoA. Pyruvate + CoA + NAD+ <=> Acetyl-CoA + CO2 + NADH + H+ (R00209, EC 1.2.1.104). Catalysed by pyruvate dehydrogenase E1 component: aceE (MWN52_01905); dihydrolipoyl dehydrogenase: lpdA; pyruvate dehydrogenase E2 component (dihydrolipoyllysine-residue acetyltransferase): MWN52_02465.
- Crotonoyl-CoA => Butanoyl-CoA. Butanoyl-CoA + NAD+ <=> Crotonoyl-CoA + NADH + H+ (R01171, EC 1.3.1.44). Catalysed by enoyl-[acyl-carrier protein] reductase / trans-2-enoyl-CoA reductase (NAD+): MWN52_01085.
- (S)-3-Hydroxybutanoyl-CoA <=> Acetoacetyl-CoA. (S)-3-Hydroxybutanoyl-CoA + NADP+ <=> Acetoacetyl-CoA + NADPH + H+ (R01976, EC 1.1.1.157). Catalysed by 3-hydroxybutyryl-CoA dehydrogenase: MWN52_01230.
- 2-Oxoglutarate => Succinyl-CoA. 2-Oxoglutarate + CoA + NAD+ <=> Succinyl-CoA + CO2 + NADH + H+ (R08549, EC 1.2.1.105). Catalysed by 2-oxoglutarate dehydrogenase E1 component: MWN52_11240; dihydrolipoyl dehydrogenase: lpdA; 2-oxoglutarate dehydrogenase E2 component (dihydrolipoamide succinyltransferase): sucB.
- alpha-D-Glucose 6-phosphate <=> beta-D-Fructose 6-phosphate (R02740, EC 5.3.1.9). Catalysed by glucose-6-phosphate isomerase: pgi.
- L-Serine => Ammonia + Pyruvate. L-Serine <=> Pyruvate + Ammonia (R00220, EC 4.3.1.17, 4.3.1.19). Catalysed by L-serine dehydratase: MWN52_14485; threonine dehydratase: MWN52_01355, MWN52_09800, ilvA (MWN52_18630).
- D-Gluconic acid => 6-Phospho-D-gluconate. ATP + D-Gluconic acid <=> ADP + 6-Phospho-D-gluconate (R01737, EC 2.7.1.12). Catalysed by gluconokinase: MWN52_11955.
- Formaldehyde => Formate. S-Formylglutathione + H2O <=> Formate + Glutathione (R00527, EC 3.1.2.12). Catalysed by S-formylglutathione hydrolase: fghA (MWN52_17330).
- Formaldehyde => Formate. S-(Hydroxymethyl)glutathione + NAD+ <=> S-Formylglutathione + NADH + H+ (R06983, EC 1.1.1.284). Catalysed by S-(hydroxymethyl)glutathione dehydrogenase / alcohol dehydrogenase: MWN52_17335.

This pathway is Carbon metabolism - Pseudoxanthomonas winnipegensis.
KEGG pathway pwi01200
Class: Pathway map

Carbon metabolism is the most basic aspect of life. This map presents an overall view of central carbon metabolism, where the number of carbons is shown for each compound denoted by a circle, excluding a cofactor (CoA, CoM, THF, or THMPT) that is replaced by an asterisk. The map contains carbon utilization pathways of glycolysis (map00010), pentose phosphate pathway (map00030), and citrate cycle (map00020), and six known carbon fixation pathways (map00710 and map00720) as well as some pathways of methane metabolism (map00680). The six carbon fixation pathways are: (1) reductive pentose phosphate cycle (Calvin cycle) in plants and cyanobacteria that perform oxygenic photosynthesis, (2) reductive citrate cycle in photosynthetic green sulfur bacteria and some chemolithoautotrophs, (3) 3-hydroxypropionate bi-cycle in photosynthetic green nonsulfur bacteria, two variants of 4-hydroxybutyrate pathways in Crenarchaeota called (4) hydroxypropionate-hydroxybutyrate cycle and (5) dicarboxylate-hydroxybutyrate cycle, and (6) reductive acetyl-CoA pathway in methanogenic bacteria.

Modules complete in this genome:
- Serine biosynthesis, glycerate-3P => serine (M00020)
- Citrate cycle, first carbon oxidation, oxaloacetate => 2-oxoglutarate (M00010)
- Citrate cycle, second carbon oxidation, 2-oxoglutarate => oxaloacetate (M00011)
- Glyoxylate cycle (M00012)
- Glycolysis, core module involving three-carbon compounds (M00002)
- Pentose phosphate pathway (Pentose phosphate cycle) (M00004)
- PRPP biosynthesis, ribose-5P => PRPP (M00005)
- Pentose phosphate pathway, oxidative phase, glucose-6P => ribulose-5P (M00006)
- Glycolysis (Embden-Meyerhof pathway), glucose => pyruvate (M00001)
- Pentose phosphate pathway, non-oxidative phase, fructose-6P => ribose-5P (M00007)
- Entner-Doudoroff pathway, glucose-6P => glyceraldehyde-3P + pyruvate (M00008)
- Citrate cycle (TCA cycle, Krebs cycle) (M00009)
- Glycine cleavage system (M00621)
- CAM (Crassulacean acid metabolism), dark (M00168)
- Pyruvate oxidation, pyruvate => acetyl-CoA (M00307)
- CAM (Crassulacean acid metabolism), light (M00169)
- Methylcitrate cycle (M00982)
